Cardiolipin Biosynthesis CL(13:0/13:0/18:0/a-21:0) (PW308806)

Organism: Mus musculus
Category: Metabolic
Propagated by homology from PW226852

Description
Cardiolipin (CL) is an important component of the inner mitochondrial membrane where it constitutes about 20% of the total lipid composition. It is essential for the optimal function of numerous enzymes that are involved in mitochondrial energy metabolism (Wikipedia). Cardiolipin biosynthesis occurs mainly in the mitochondria, but there also exists an alternative synthesis route for CDP-diacylglycerol that takes place in the endoplasmic reticulum. This second route may supplement this pathway. All membrane-localized enzymes are coloured dark green in the image. First, dihydroxyacetone phosphate (or glycerone phosphate) from glycolysis is used by the cytosolic enzyme glycerol-3-phosphate dehydrogenase [NAD(+)] to synthesize sn-glycerol 3-phosphate. Second, the mitochondrial outer membrane enzyme glycerol-3-phosphate acyltransferase esterifies an acyl-group to the sn-1 position of sn-glycerol 3-phosphate to form 1-acyl-sn-glycerol 3-phosphate (lysophosphatidic acid or LPA). Third, the enzyme 1-acyl-sn-glycerol-3-phosphate acyltransferase converts LPA into phosphatidic acid (PA or 1,2-diacyl-sn-glycerol 3-phosphate) by esterifying an acyl-group to the sn-2 position of the glycerol backbone. PA is then transferred to the inner mitochondrial membrane to continue cardiolipin synthesis. Fourth, magnesium-dependent phosphatidate cytidylyltransferase catalyzes the conversion of PA into CDP-diacylglycerol. Fifth, CDP-diacylglycerol--glycerol-3-phosphate 3-phosphatidyltransferase synthesizes phosphatidylglycerophosphate (PGP). Sixth, phosphatidylglycerophosphatase and protein-tyrosine phosphatase dephosphorylates PGP to form phosphatidylglycerol (PG). Last, cardiolipin synthase catalyzes the synthesis of cardiolipin by transferring a phosphatidyl group from a second CDP-diacylglycerol to PG. It requires a divalent metal cation cofactor.